Lactobacillus rhamnosus strain 784_LRHA (Tjmoutinho/Lactobacillus): Drug metabolism - cytochrome P450
Organism: Lacticaseibacillus rhamnosus
3 reactions and 2 genes.
The model file names no subsystems; reactions are grouped by the subsystem or pathway that their identifiers have in BiGG, VMH, KEGG or MetaCyc, so a group may be only a fragment of its pathway.

1. 4-hydroxy-5-phenyltetrahydro-1,3-oxazin-2-one:NAD+ oxidoreductase, EC 1.1.1.1
   NAD + 4-Hydroxy-5-phenyltetrahydro-1,3-oxazin-2-one <=> NADH + H+ + 5-Phenyl-1,3-oxazinane-2,4-dione  (cytosol)
   Genes: 47715__SBML_DOTpSBML_DOT__peg_._1556 or 47715__SBML_DOTpSBML_DOT__peg_._655

2. alcophosphamide:NAD+ oxidoreductase, EC 1.1.1.1
   NADH + H+ + Aldophosphamide <=> NAD + Alcophosphamide  (cytosol)
   Genes: 47715__SBML_DOTpSBML_DOT__peg_._1556 or 47715__SBML_DOTpSBML_DOT__peg_._655

3. 2-phenyl-1,3-propanediol monocarbamate:NAD+ oxidoreductase, EC 1.1.1.1
   NAD + 2-Phenyl-1,3-propanediol monocarbamate <=> NADH + H+ + 3-Carbamoyl-2-phenylpropionaldehyde  (cytosol)
   Genes: 47715__SBML_DOTpSBML_DOT__peg_._1556 or 47715__SBML_DOTpSBML_DOT__peg_._655

Genes: 47715__SBML_DOTpSBML_DOT__peg_._1556, 47715__SBML_DOTpSBML_DOT__peg_._655